One subsystem of output_orthofinder_from_ec042 (PaulineGHG/aucomana), a genome-scale metabolic model of an organism or community that the file does not name: 3 reactions and 4 genes.

1. acetyl-coenzyme A synthetase
   CoA + ATP + acetate => acetyl-CoA + diphosphate + AMP  (cytosol)
   Genes: EcHS_A4314

2. malate synthase A
   glyoxylate + acetyl-CoA + H2O => H+ + (S)-malate + CoA  (cytosol)
   Genes: (EcHS_A4248) or (EcHS_A3148)

3. NAD-dependent malic enzyme
   (S)-malate + NAD+ => pyruvate + CO2 + NADH  (cytosol)
   Genes: EcHS_A1564

Subsystem: chitin degradation to ethanol